AGORA2 Escherichia coli PA45: Phenylalanine metabolism
Organism: Escherichia coli PA45
25 reactions and 24 genes.

1. 3-hydroxycinnamate hydroxylase, EC 1.14.13.-
   3-hydroxycinnamic acid + H+ + NADH + O2 → 2,3-dihydroxicinnamic acid + H2O + NAD+  (cytosol)
   Genes: BD57_RS22945

2. 3-(3-hydroxy-phenyl)propionate hydroxylase, EC 1.14.13.-
   3-(3-hydroxy-phenyl)propionate + H+ + NADH + O2 → 3-(2,3-Dihydroxyphenyl)propanoate + H2O + NAD+  (cytosol)
   Genes: BD57_RS22945

3. Cinnamate dioxygenase, EC 1.14.12.19, 1.14.12.-
   trans-Cinnamate + H+ + NADH + O2 → cis-3-(3-carboxyethenyl)-3,5-cyclohexadiene-1,2-diol + NAD+  (cytosol)
   Genes: BD57_RS09035 or BD57_RS09030

4. 2,3-dihydroxycinnamate dehydrogenase, EC 1.3.1.87
   cis-3-(3-carboxyethenyl)-3,5-cyclohexadiene-1,2-diol + NAD+ → 2,3-dihydroxicinnamic acid + H+ + NADH  (cytosol)
   Genes: BD57_RS09025

5. 3-deoxy-D-arabino-heptulosonate 7-phosphate synthetase, EC 4.1.2.15
   D-Erythrose 4-phosphate + H2O + Phosphoenolpyruvate → 2-Dehydro-3-deoxy-D-arabino-heptonate 7-phosphate + phosphate  (cytosol)
   Genes: unknown gene and (BD57_RS08760 or BD57_RS21025 or BD57_RS14030) and unknown gene

6. 3-dehydroquinate synthase, EC 4.2.3.4
   2-Dehydro-3-deoxy-D-arabino-heptonate 7-phosphate → 3-Dehydroquinate + phosphate  (cytosol)
   Genes: BD57_RS05085

7. 3-dehydroquinate dehydratase, irreversible, EC 4.2.1.10
   3-Dehydroquinate → 3-Dehydroshikimate + H2O  (cytosol)
   Genes: BD57_RS14095

8. shikimate dehydrogenase, EC 1.1.1.25
   3-Dehydroshikimate + H+ + NADPH ⇌ NADP+ + Shikimate  (cytosol)
   Genes: BD57_RS05505 or BD57_RS14100

9. shikimate kinase, EC 2.7.1.71
   ATP + Shikimate → ADP + H+ + Shikimate 5-phosphate  (cytosol)
   Genes: 1005511.3.4368_1.peg

10. 3-phosphoshikimate 1-carboxyvinyltransferase, EC 2.5.1.19
   Phosphoenolpyruvate + Shikimate 5-phosphate ⇌ 5-O-(1-Carboxyvinyl)-3-phosphoshikimate + phosphate  (cytosol)
   Genes: 1005511.3.1173_6.peg

11. chorismate synthase, EC 4.2.3.5
   5-O-(1-Carboxyvinyl)-3-phosphoshikimate → chorismate + phosphate  (cytosol)
   Genes: 1005511.3.3298.peg

12. chorismate mutase, EC 5.4.99.5
   chorismate → Prephenate  (cytosol)
   Genes: 1005511.3.3564_10_13.peg or 1005511.3.3565_10_23.peg

13. L-arogenate:2-oxoglutarate aminotransferase, EC 2.6.1.57
   L-Arogenate + Oxaloacetate ⇌ L-aspartate + Prephenate  (cytosol)
   Genes: 1005511.3.1193_16_21.peg or 1005511.3.1193_16_21.peg or 1005511.3.2893_20.peg or 1005511.3.5166_16.peg

14. prephenate dehydratase, EC 4.2.1.51
   H+ + Prephenate → CO2 + H2O + keto-phenylpyruvate  (cytosol)
   Genes: 1005511.3.3564_10_13.peg

15. Phenylalanine Transaminase, EC 2.6.1.1, 2.6.1.42, 2.6.1.5, 2.6.1.57, 2.6.1.58, 2.6.1.9
   2-Oxoglutarate + L-phenylalanine ⇌ L-glutamate + keto-phenylpyruvate  (cytosol)
   Genes: 1005511.3.1193_16_21.peg or 1005511.3.1193_16_21.peg or 1005511.3.2893_20.peg or 1005511.3.5166_16.peg

16. 2-hydroxy-6-ketonona-2,4-dienedioic acid hydrolase, EC 3.7.1.-
   H2O + 2-Hydroxy-6-oxonona-2,4-diene-1,9-dioate → H+ + 2-Oxopent-4-enoate + Succinate  (cytosol)
   Genes: BD57_RS22935

17. 2-oxopent-4-enoate hydratase, EC 4.2.1.80
   H2O + 2-Oxopent-4-enoate → 4-Hydroxy-2-oxopentanoate  (cytosol)
   Genes: BD57_RS22930

18. 4-hydroxy-2-oxopentanoate aldolase, EC 4.1.3.39
   4-Hydroxy-2-oxopentanoate → Acetaldehyde + Pyruvate  (cytosol)
   Genes: BD57_RS22920

19. 2-hydroxy-6-ketononotrienedioate hydrolase, EC 3.7.1.14
   H2O + 2-hydroxy-6-ketononatrienedioate → Fumarate + H+ + 2-Oxopent-4-enoate  (cytosol)
   Genes: BD57_RS22935

20. Melilotate 3-monooxygenase, EC 1.14.13.4
   H+ + Melilotate + NADH + O2 → 3-(2,3-Dihydroxyphenyl)propanoate + H2O + NAD+  (cytosol)
   Genes: BD57_RS22945

21. Phenylacetate Coenzyme A Ligase, EC 6.2.1.30
   ATP + CoA + phenylacetate → AMP + phenylacetyl-CoA(4-) + Diphosphate  (cytosol)

22. predicted multicomponent oxygenase/reductase subunit for phenylacetic acid degradation, EC 1.14.13.149
   H2O + O2 + phenylacetyl-CoA(4-) → cis-dihydrodiol derivative of phenylacetyl-CoA  (cytosol)

23. Beta-ketoadipyl-CoA thiolase, EC 2.3.1.16
   CoA + cis-dihydrodiol derivative of phenylacetyl-CoA + H2O → Acetyl-CoA + 3-hydroxyadipyl-CoA  (cytosol)

24. Phenylpropanoate Dioxygenase, EC 1.14.12.19
   H+ + NADH + O2 + Phenylpropanoate → cis-3-(3-carboxyethyl)-3,5-cyclohexadiene-1,2-diol + NAD+  (cytosol)
   Genes: BD57_RS09035 or BD57_RS09030 or (BD57_RS0127905 and BD57_RS09020)

25. 2,3-dihydroxyphenylpropionate dehydrogenase, EC 1.3.1.87
   cis-3-(3-carboxyethyl)-3,5-cyclohexadiene-1,2-diol + NAD+ → 3-(2,3-Dihydroxyphenyl)propanoate + H+ + NADH  (cytosol)
   Genes: BD57_RS09025